Branched-Chain Amino Acid Biosynthesis in Xylella fastidiosa 9a5c
Subsystem of Xylella_fastidiosa_9a5c_SEED_model (yw595/SEED), a genome-scale metabolic model of Xylella fastidiosa 9a5c. It holds 13 reactions and 9 genes.

- NAD + 3-Isopropylmalate <=> NADH + H+ + 2-isopropyl-3-oxosuccinate in the cytosol. 3-Isopropylmalate:NAD+ oxidoreductase (EC 1.1.1.85), encoded by peg.2358.
- NADP + 2,3-Dihydroxy-3-methylvalerate <=> NADPH + H+ + (R)-3-Hydroxy-3-methyl-2-oxopentanoate in the cytosol. (R)-2,3-Dihydroxy-3-methylpentanoate:NADP+ oxidoreductase (EC 1.1.1.86), encoded by peg.1815.
- 2-Aceto-2-hydroxybutanoate <=> (R)-3-Hydroxy-3-methyl-2-oxopentanoate in the cytosol. (S)-2-Aceto-2-hydroxybutanoate:NADP+ oxidoreductase (isomerizing) (EC 1.1.1.86), encoded by peg.1815.
- ALCTT <=> 2-Oxo-3-hydroxyisovalerate in the cytosol. 2-Acetolactate methylmutase (EC 5.4.99.3), encoded by peg.1815.
- NADP + 2,3-Dihydroxy-isovalerate <=> NADPH + H+ + 2-Oxo-3-hydroxyisovalerate in the cytosol. (R)-2,3-Dihydroxy-3-methylbutanoate:NADP+ oxidoreductase (EC 1.1.1.86), encoded by peg.1815.
- L-Threonine => NH3 + 2-Oxobutyrate in the cytosol. L-threonine ammonia-lyase (EC 4.3.1.19), encoded by peg.1812.
- 2-Oxobutyrate + 2-Hydroxyethyl-ThPP <=> TPP + 2-Aceto-2-hydroxybutanoate in the cytosol. (S)-2-Aceto-2-hydroxybutanoate pyruvate-lyase (carboxylating) (EC 2.2.1.6), encoded by peg.1813 and peg.1814.
- TPP + ALCTT <=> Pyruvate + 2-Hydroxyethyl-ThPP in the cytosol. 2-Acetolactate pyruvate-lyase (carboxylating) (EC 2.2.1.6), encoded by peg.1813 and peg.1814.
- 3-Isopropylmalate <=> H2O + 2-Isopropylmaleate in the cytosol. 3-Isopropylmalate hydro-lyase (EC 4.2.1.33), encoded by peg.2360 and peg.2361.
- 2-Isopropylmalate <=> H2O + 2-Isopropylmaleate in the cytosol. 2-Isopropylmalate hydro-lyase (EC 4.2.1.33), encoded by peg.2360 and peg.2361.
- 2,3-Dihydroxy-isovalerate => H2O + 3-Methyl-2-oxobutanoate in the cytosol. 2,3-Dihydroxy-3-methylbutanoate hydro-lyase (EC 4.2.1.9), encoded by peg.99.
- H2O + Acetyl-CoA + 3-Methyl-2-oxobutanoate => CoA + H+ + 2-Isopropylmalate in the cytosol. 3-Carboxy-3-hydroxy-4-methylpentanoate 3-methyl-2-oxobutanoate-lyase (EC 4.1.3.12), encoded by peg.1811.
- 2,3-Dihydroxy-3-methylvalerate => H2O + 3MOP in the cytosol. (R)-2,3-Dihydroxy-3-methylpentanoate hydro-lyase (EC 4.2.1.9), encoded by peg.99.

Genes: peg.1813, peg.1814, peg.2360, peg.2361, peg.2358, peg.1811, peg.1815, peg.1812, peg.99